MYb416 (Mvgnu/glyclact): Glycolysis
Organism: an organism or community that the file does not name
3 reactions and 5 genes.
The model file names no subsystems; reactions are grouped by the subsystem or pathway that their identifiers have in BiGG, VMH, KEGG or MetaCyc, so a group may be only a fragment of its pathway.

reaction | equation | compartment | EC | gene rule | PMID
2DHGLCK: Dehydrogluconokinase | 2-Dehydro-D-gluconate + ATP + 2 H+ => 6-Phospho-2-dehydro-D-gluconate + ADP | cytosol | 2.7.1.13 | DNICLGPH_01458 | -
PGLCNDH: Phosphogluconate 2 dehydrogenase | 6-Phospho-2-dehydro-D-gluconate + Nicotinamide adenine dinucleotide phosphate - reduced <=> 6-Phospho-D-gluconate + 2 H+ + Nicotinamide adenine dinucleotide phosphate | cytosol | 1.1.1.43 | DNICLGPH_03872 | -
GAD2ktpp: Gluconate 2 dehydrogenase  periplasm | D-Gluconate [periplasm] + Ubiquinone-8 [cytosol] <=> 2-Dehydro-D-gluconate [periplasm] + Ubiquinol-8 [cytosol] | several | - | DNICLGPH_04567 and DNICLGPH_04568 and DNICLGPH_04569 | -